Pyrimidine metabolism in Homo sapiens
Subsystem of blankName (saracardoso/Metabolic_Models), a genome-scale metabolic model of Homo sapiens. It holds 73 reactions and 75 genes.

1. MAR04030, EC 2.7.4.6
   ADP + CTP <=> ATP + CDP  (mitochondria)
   Genes: NME1-NME2 or NME3 or NME4 or NME5 or NME7 or NME6 or NME1 or NME2
   Evidence: PMID 132087
   Rhea 25240, 25237; KEGG R00570; MetaNetX MNXR101936

2. MAR04670, EC 2.7.4.6
   ADP + dCTP => ATP + dCDP  (cytosol)
   Genes: NME1-NME2 or NME3 or NME4 or NME5 or NME7 or NME6 or NME1 or NME2
   Evidence: PMID 11768308, 2546816, 2832402
   Rhea 27681, 27678; KEGG R02326; MetaNetX MNXR101939 Closed in the default model.

3. MAR04512, EC 2.7.4.14
   ADP + dCDP <=> ATP + dCMP  (cytosol)
   Genes: CMPK1
   Evidence: PMID 10462544, 11912132
   Rhea 25097, 25094; KEGG R01665; MetaNetX MNXR97053

4. MAR04510, EC 3.1.3.5
   dCMP + H2O => deoxycytidine + Pi  (cytosol)
   Genes: ACP3 or NT5C2 or NT5C1A or NT5C3A or NT5C or NT5E or NT5C3B or RBAK or NT5C1B or NT5M or NT5C1B-RDH14
   Evidence: PMID 11690631, 17405878, 6284244, 7999131
   KEGG R01664; MetaNetX MNXR102033 Closed in the default model.

5. MAR04513, EC 2.7.1.74
   ATP + deoxycytidine => ADP + dCMP + H+  (cytosol)
   Genes: DCK
   Evidence: PMID 12036920, 1657002, 213049, 8399394, 9342341, 9593124
   KEGG R01666; MetaNetX MNXR95433

6. MAR04514, EC 3.5.4.14
   deoxycytidine + H2O => deoxyuridine + NH3  (cytosol)
   Genes: AICDA or CDA
   KEGG R02485; MetaNetX MNXR97207 Closed in the default model.

7. MAR06623, EC 2.7.1.21
   deoxyuridine + dGTP => dGDP + dUMP + H+  (cytosol)
   Genes: TK1
   Evidence: PMID 11812127
   MetaNetX MNXR103518

8. MAR04642, EC 3.1.3.-
   dUMP + H2O => deoxyuridine + Pi  (cytosol)
   Genes: NT5C or NT5M
   KEGG R02102; MetaNetX MNXR102028 Closed in the default model.

9. MAR04644, EC 2.1.1.45
   5,10-methylene-THF + dUMP <=> dihydrofolate + dTMP  (cytosol)
   Genes: TYMS
   Evidence: PMID 15375535, 15992031, 34155, 3567221, 8621617
   Rhea 12107, 12104; KEGG R02101; MetaNetX MNXR104889

10. MAR04056, EC 3.1.3.5, 3.1.3.35
   dTMP + H2O => Pi + thymidine  (cytosol)
   Genes: ACP3 or NT5C2 or NT5C1A or NT5C3A or NT5C or NT5E or NT5C3B or RBAK or NT5C1B or NT5M or NT5C1B-RDH14
   Evidence: PMID 14235544, 15262124, 15990964
   Rhea 11081, 11080; KEGG R01569; MetaNetX MNXR102035 Closed in the default model.

11. MAR04485, EC 2.4.2.1, 2.4.2.4
   2-deoxy-D-ribose-1-phosphate + thymine <=> Pi + thymidine  (cytosol)
   Genes: TYMP or PNP
   Evidence: PMID 15262124, 15990964
   KEGG R01570; MetaNetX MNXR104887

12. MAR04637, EC 2.7.4.12, 2.7.4.9
   ADP + dTDP <=> ATP + dTMP  (cytosol)
   Genes: DTYMK
   Evidence: PMID 8845311
   Rhea 13520, 13517; KEGG R02094; MetaNetX MNXR97804

13. MAR04675, EC 2.7.4.6
   ATP + dUDP => ADP + dUTP  (mitochondria)
   Genes: NME1-NME2 or NME3 or NME4 or NME5 or NME7 or NME6 or NME1 or NME2
   Evidence: PMID 132087
   Rhea 28583, 28582; KEGG R02331; MetaNetX MNXR101938 Closed in the default model.

14. MAR04643, EC 3.6.1.23, 3.6.1.19
   dUTP + H2O => dUMP + H+ + PPi  (mitochondria)
   Genes: ITPA or DUT
   Evidence: PMID 8631816
   Rhea 10249, 10248; KEGG R02100; MetaNetX MNXR97822

15. MAR06621, EC 1.17.4.1
   dUTP + H2O + oxidized thioredoxin <=> thioredoxin + UTP  (mitochondria)
   Genes: (RRM2B and TXN2 and RRM1 and RRM2) or (RRM2B and TXN and RRM1 and RRM2)
   Evidence: PMID 6997299, 8483833
   KEGG R02023

16. Ribonucleoside-Diphosphate Reductase (MAR02490), EC 1.17.4.1
   thioredoxin + UTP <=> dUTP + H2O + oxidized thioredoxin  (mitochondria)
   Evidence: PMID 6997299, 8483833

17. MAR06615, EC 2.7.4.6
   dADP + dTTP => dATP + dTDP  (mitochondria)
   Genes: NME1-NME2 or NME3 or NME4 or NME5 or NME7 or NME6 or NME1 or NME2
   Evidence: PMID 3026468
   MetaNetX MNXR103447 Closed in the default model.

18. MAR06612, EC 2.7.4.9
   dADP + dTDP <=> dATP + dTMP  (mitochondria)
   Genes: DTYMK
   Evidence: PMID 8024690
   MetaNetX MNXR103446

19. MAR04484, EC 3.1.3.5, 3.1.3.35
   dTMP + H2O => Pi + thymidine  (mitochondria)
   Genes: ACP3 or NT5C2 or NT5C1A or NT5C3A or NT5C or NT5E or NT5C3B or RBAK or NT5C1B or NT5M or NT5C1B-RDH14
   Evidence: PMID 14235544, 15262124, 15990964
   Rhea 11081, 11080; KEGG R01569; MetaNetX MNXR102035 Closed in the default model.

20. DTMP Kinase in Mitochondria (MAR08274)
   ATP + dTMP => ADP + dTDP  (mitochondria)
   Genes: DTYMK
   Evidence: PMID 17403938
   Rhea 13518, 13517; MetaNetX MNXR97804 Closed in the default model.

21. MAR06616, EC 2.7.4.6
   dADP + dTTP <=> dATP + dTDP  (nucleus)
   Genes: NME1-NME2 or NME3 or NME4 or NME5 or NME7 or NME6 or NME1 or NME2
   Evidence: PMID 3026468
   MetaNetX MNXR103447

22. MAR03793, EC 2.6.1.40
   2-methyl-3-oxopropanoate + alanine => D-3-amino-isobutanoate + pyruvate  (mitochondria)
   Genes: AGXT2
   Evidence: PMID 5773299
   KEGG R02050; MetaNetX MNXR107287, MNXR97068 Closed in the default model.

23. MAR03931, EC 1.8.1.9
   H+ + NADPH + oxidized thioredoxin => NADP+ + thioredoxin  (cytosol)
   Genes: TXNRD2 or TXNRD3 or TXNRD1
   Evidence: PMID 10462449, 11060283, 15110392
   KEGG R02016; MetaNetX MNXR104766

24. MAR04008, EC 2.7.4.14, 2.7.4.4
   ADP + UDP <=> ATP + UMP  (cytosol)
   Genes: CMPK1
   Evidence: PMID 10462544, 11912132, 132087, 7581800, 8867780
   Rhea 24403, 24400; KEGG R00158; MetaNetX MNXR105118

25. MAR03970, EC 3.1.3.5
   H2O + UMP => Pi + uridine  (cytosol)
   Genes: NT5C2 or NT5C1A or NT5C3A or NT5C or NT5E or NT5C3B or NT5C1B or NT5M or NT5C1B-RDH14
   Rhea 29360, 29359; KEGG R00963; MetaNetX MNXR102032 Closed in the default model.

26. MAR03969, EC 2.7.1.48
   ITP + uridine => H+ + IDP + UMP  (cytosol)
   Genes: UCK1 or UCK2
   KEGG R00970; MetaNetX MNXR105164

27. MAR04579, EC 2.4.2.3
   Pi + uridine <=> ribose-1-phosphate + uracil  (cytosol)
   Genes: UPP2 or UPP1
   Evidence: PMID 8339277
   KEGG R01876; MetaNetX MNXR103377

28. MAR04343, EC 2.4.2.9
   PRPP + uracil => PPi + UMP  (cytosol)
   Genes: UPRT
   KEGG R00966

29. MAR04345, EC 1.3.1.2
   5,6-Dihydrouracil + NADP+ <=> H+ + NADPH + uracil  (cytosol)
   Genes: DPYD
   Evidence: PMID 15450176, 8429016
   Rhea 18096, 18093; KEGG R00978; MetaNetX MNXR97814

30. MAR05299, EC 2.7.1.48
   ATP + uridine => ADP + H+ + UMP  (cytosol)
   Genes: UCK1 or UCK2 or UCKL1
   Evidence: PMID 11306702, 9923963
   Rhea 16826, 16825; KEGG R00964; MetaNetX MNXR105162

31. MAR05352, EC 2.7.1.48
   dUTP + uridine => dUDP + H+ + UMP  (cytosol)
   Genes: UCK1 or UCK2 or UCKL1
   Evidence: PMID 11306702, 11494055, 64250, 9923963
   KEGG R02332; MetaNetX MNXR97823

32. MAR04034, EC 6.3.5.5
   2 ATP + glutamine + H2O + HCO3- => 2 ADP + carbamoyl-phosphate + glutamate + 2 H+ + Pi  (cytosol)
   Genes: CAD
   Evidence: PMID 2472341, 29209, 8089153
   KEGG R00575; MetaNetX MNXR96485

33. MAR04050, EC 2.1.3.2
   H+ + N-carbamoyl-L-aspartate + Pi <=> aspartate + carbamoyl-phosphate  (cytosol)
   Genes: CAD
   Evidence: PMID 13319326, 29209
   KEGG R01397; MetaNetX MNXR96080

34. MAR04036, EC 4.1.1.23
   H+ + orotidine-5-phosphate => CO2 + UMP  (cytosol)
   Genes: UMPS
   Evidence: PMID 856170, 8631878, 9042911
   KEGG R00965; MetaNetX MNXR102190 Closed in the default model.

35. MAR04059, EC 3.6.1.5, 3.6.1.6
   H2O + UDP => H+ + Pi + UMP  (endoplasmic reticulum)
   Genes: ENTPD2 or ENTPD1 or ENTPD3 or CANT1 or ENTPD5 or ENTPD8 or ENTPD4 or ENTPD6
   Evidence: PMID 10858452
   Rhea 64877, 64876; KEGG R00155; MetaNetX MNXR101931

36. MAR04060, EC 3.6.1.5, 3.6.1.6
   H2O + UDP => H+ + Pi + UMP  (extracellular)
   Genes: ENTPD2 or ENTPD1 or ENTPD3 or CANT1 or ENTPD5 or ENTPD8 or ENTPD4 or ENTPD6
   Evidence: PMID 10858452
   Rhea 64877, 64876; KEGG R00155; MetaNetX MNXR101931 Closed in the default model.

37. MAR04127, EC 3.6.1.8, 3.6.1.9, 3.6.1.45
   H2O + UDP-glucose => glucose-1-phosphate + 2 H+ + UMP  (cytosol)
   Genes: ENPP3 or NUDT14 or ENPP1
   Evidence: PMID 11579996, 11946484, 12429023, 12846830, 1315502, 2822037, 2848456, 3001038, 4403504, 7532398, 7860751, 8001561
   KEGG R00287; MetaNetX MNXR105070 Closed in the default model.

38. MAR04177, EC 3.1.3.5
   CMP + H2O => cytidine + Pi  (cytosol)
   Genes: ACP3 or NT5C2 or NT5C1A or NT5C3A or NT5C or NT5E or NT5C3B or RBAK or NT5C1B or NT5M or NT5C1B-RDH14
   Evidence: PMID 7479738
   Rhea 29368, 29367; KEGG R00511; MetaNetX MNXR102034 Closed in the default model.

39. MAR04182, EC 2.7.1.-
   cytidine + GTP => CMP + GDP + H+  (cytosol)
   Genes: FAM20B or FN3KRP or NOL9 or FN3K or FGGY
   Rhea 28163, 28162; KEGG R00517

40. MAR04580, EC 3.5.4.5
   cytidine + H2O => NH3 + uridine  (cytosol)
   Genes: AICDA or CDA or APOBEC4
   Evidence: PMID 17066440, 17560270, 17640070, 17672864, 18306229
   KEGG R01878; MetaNetX MNXR97039 Closed in the default model.

41. MAR04676, EC 2.7.1.48
   cytidine + dUTP => CMP + dUDP + H+  (cytosol)
   Genes: UCK1 or UCK2 or UCKL1
   Evidence: PMID 11306702, 9923963
   KEGG R02372; MetaNetX MNXR97821

42. MAR04179, EC 3.1.3.5
   CMP + H2O => cytidine + Pi  (extracellular)
   Genes: ACP3 or NT5C2 or NT5C1A or NT5C3A or NT5C or NT5E or NT5C3B or RBAK or NT5C1B or NT5M or NT5C1B-RDH14
   Evidence: PMID 7479738
   Rhea 29368, 29367; KEGG R00511; MetaNetX MNXR102034 Closed in the default model.

43. MAR04192, EC 3.6.1.5
   CTP + H2O => CDP + H+ + Pi  (extracellular)
   Genes: ENTPD1 or ENTPD3 or ENTPD8
   Evidence: PMID 15652174, 16752921, 17095758
   Rhea 29388, 29387; KEGG R00569; MetaNetX MNXR102045

44. MAR04183, EC 3.6.1.5
   CDP + H2O => CMP + H+ + Pi  (extracellular)
   Genes: ENTPD1 or ENTPD3 or ENTPD8
   Evidence: PMID 15652174, 16752921, 17095758
   Rhea 64881, 64880; KEGG R00514; MetaNetX MNXR96559 Closed in the default model.

45. MAR04210, EC 2.7.1.40
   H+ + PEP + UDP => pyruvate + UTP  (cytosol)
   Genes: PKM or PKLR
   Evidence: PMID 1009117, 7154942
   Rhea 56950, 56948; KEGG R00659; MetaNetX MNXR103372

46. MAR06627, EC 2.7.1.40
   dTDP + H+ + PEP <=> dTTP + pyruvate  (cytosol)
   Genes: PKM or PKLR
   Evidence: PMID 8967971, 10585400

47. MAR06614, EC 2.7.4.6
   dADP + dTTP => dATP + dTDP  (cytosol)
   Genes: NME1-NME2 or NME3 or NME4 or NME5 or NME7 or NME6 or NME1 or NME2
   Evidence: PMID 3026468
   MetaNetX MNXR103447 Closed in the default model.

48. MAR04635, EC 2.7.4.6
   ADP + dTTP => ATP + dTDP  (cytosol)
   Genes: NME1-NME2 or NME3 or NME4 or NME5 or NME7 or NME6 or NME1 or NME2
   Evidence: PMID 132087
   Rhea 27685, 27682; KEGG R02093; MetaNetX MNXR101937 Closed in the default model.

49. MAR04006, EC 2.7.4.6
   ADP + UTP => ATP + UDP  (cytosol)
   Genes: NME1-NME2 or NME3 or NME4 or NME5 or NME7 or NME6 or NME1 or NME2
   Evidence: PMID 132087
   Rhea 25101, 25098; KEGG R00156; MetaNetX MNXR101935 Closed in the default model.

50. MAR04032, EC 6.3.4.2
   ATP + NH3 + UTP => ADP + CTP + H+ + Pi  (cytosol)
   Genes: CTPS2 or CTPS1
   Evidence: PMID 10064135, 7695960, 8365402, 932036
   KEGG R00571; MetaNetX MNXR96944

51. MAR04028, EC 2.7.4.6
   ADP + CTP => ATP + CDP  (cytosol)
   Genes: NME1-NME2 or NME3 or NME4 or NME5 or NME7 or NME6 or NME1 or NME2
   Evidence: PMID 132087
   Rhea 25240, 25237; KEGG R00570; MetaNetX MNXR101936 Closed in the default model.

52. MAR04194, EC 6.3.4.2
   ATP + glutamine + H2O + UTP => ADP + CTP + glutamate + 2 H+ + Pi  (cytosol)
   Genes: CTPS2 or CTPS1
   Evidence: PMID 16820675, 932036
   KEGG R00573; MetaNetX MNXR96945

53. MAR04211, EC 3.6.1.19
   H2O + UTP => H+ + PPi + UMP  (extracellular)
   Genes: ITPA
   Evidence: PMID 15652174, 16752921, 17095758
   Rhea 29396, 29395; KEGG R00662; MetaNetX MNXR102055

54. MAR04346, EC 3.5.2.2
   5,6-Dihydrouracil + H2O => 3-ureidopropionate + H+  (cytosol)
   Genes: DPYSL2 or DPYSL3 or DPYS
   Evidence: PMID 2827580
   KEGG R02269; MetaNetX MNXR97432 Closed in the default model.

55. MAR04470, EC 1.3.1.2
   H+ + NADH + thymine => dihydrothymine + NAD+  (cytosol)
   Genes: DPYD
   Evidence: PMID 1260500, 8615641
   KEGG R01414; MetaNetX MNXR105323

56. MAR04736, EC 3.5.2.2
   dihydrothymine + H2O => 3-ureidoisobutyrate + H+  (cytosol)
   Genes: DPYS
   Evidence: PMID 17065093
   KEGG R03055; MetaNetX MNXR107917, MNXR97433 Closed in the default model.

57. MAR04819, EC 3.5.1.6
   3-ureidoisobutyrate + H+ + H2O => CO2 + D-3-amino-isobutanoate + NH3  (cytosol)
   Genes: UPB1
   Evidence: PMID 10542323, 3678231
   KEGG R04666; MetaNetX MNXR109033, MNXR96346 Closed in the default model.

58. Beta-Ureidopropionase (D-3-Amino-Isobutanoate Forming) (MAR00096), EC 3.5.1.6
   3-ureidoisobutyrate + 2 H+ + H2O => CO2 + D-3-amino-isobutanoate + NH4+  (cytosol)
   Genes: UPB1
   Evidence: PMID 11508704, 5773299
   MetaNetX MNXR96346 Closed in the default model.

59. MAR04471, EC 1.3.1.2
   H+ + NADH + thymine => dihydrothymine + NAD+  (mitochondria)
   Genes: DPYD
   Evidence: PMID 1260500, 8615641
   KEGG R01414; MetaNetX MNXR105323

60. MAR04472, EC 1.3.1.2
   H+ + NADPH + thymine => dihydrothymine + NADP+  (cytosol)
   Genes: DPYD
   Evidence: PMID 15450176
   KEGG R01415; MetaNetX MNXR106979, MNXR97815

61. MAR04577, EC 2.4.2.10
   orotidine-5-phosphate + PPi => orotate + PRPP  (cytosol)
   Genes: UMPS
   Evidence: PMID 6338005
   KEGG R01870; MetaNetX MNXR102231 Closed in the default model.

62. MAR04575, EC 1.3.5.2, 1.3.1.14
   (S)-dihydroorotate [cytosol] + ubiquinone [mitochondria] <=> orotate [cytosol] + ubiquinol [mitochondria]
   Genes: DHODH
   Evidence: PMID 184741, 199900, 216313, 2540819, 3733756, 6186531, 7196415, 8925840, 9179295
   KEGG R01869; MetaNetX MNXR97423, MNXR97424

63. MAR04608, EC 3.5.2.3
   (S)-dihydroorotate + H2O <=> H+ + N-carbamoyl-L-aspartate  (cytosol)
   Genes: CAD
   Evidence: PMID 2903106, 4831620
   Rhea 24299, 24296; KEGG R01993; MetaNetX MNXR97428

64. MAR04672, EC 3.5.4.13
   dCTP + H2O => dUTP + NH3  (cytosol)
   KEGG R02325 Closed in the default model.

65. MAR04673, EC 2.7.4.6
   ADP + dUTP => ATP + dUDP  (cytosol)
   Genes: NME1-NME2 or NME3 or NME4 or NME5 or NME7 or NME6 or NME1 or NME2
   Evidence: PMID 132087
   Rhea 28585, 28582; KEGG R02331; MetaNetX MNXR101938 Closed in the default model.

66. DUTP Diphosphatase (MAR11398)
   dUTP + H2O => dUMP + H+ + PPi  (cytosol)
   Rhea 10249, 10248; MetaNetX MNXR97822 Closed in the default model.

67. MAR06622, EC 1.17.4.1
   thioredoxin + UTP => dUTP + H2O + oxidized thioredoxin  (nucleus)
   Genes: (RRM2B and TXN2 and RRM1 and RRM2) or (RRM2B and TXN and RRM1 and RRM2)
   Evidence: PMID 6997299, 8483833
   KEGG R02023

68. MAR06624, EC 2.7.1.21
   deoxyuridine + dGTP => dGDP + dUMP + H+  (mitochondria)
   Genes: TK2
   Evidence: PMID 11812127
   MetaNetX MNXR103518

69. MAR08072
   2-deoxy-D-ribose-1-phosphate + H2O => deoxyribose + Pi  (cytosol)
   MetaNetX MNXR94795 Closed in the default model.

70. MAR08637
   cytosine + H2O => NH3 + uracil  (cytosol)
   KEGG R00974; MetaNetX MNXR96928

71. 2-Deoxyguanosine 5-Triphosphate Pyrophosphohydrolase (MAR02120), EC 3.6.1.19
   H2O + dGTP <=> H+ + PPi + dGMP  (extracellular)
   Genes: ITPA
   Evidence: PMID 15652174, 16752921, 17095758
   Rhea 28365, 28362; MetaNetX MNXR102049

72. DTTP Nucleotidohydrolase (MAR02125), EC 3.6.1.39
   H2O + dTTP => H+ + Pi + dTDP  (extracellular)
   Genes: ENTPD1 or ENTPD3 or ENTPD8
   Evidence: PMID 1320895, 6097526, 6297538
   Rhea 19016, 19013; MetaNetX MNXR102048 Closed in the default model.

73. DTDP Diphosphohydrolase (MAR02124), EC 3.6.1.5
   H2O + dTDP => H+ + Pi + dTMP  (extracellular)
   Genes: ENTPD1 or ENTPD3 or ENTPD8
   Evidence: PMID 15652174, 16752921, 17095758
   Rhea 64963, 64960; MetaNetX MNXR97807 Closed in the default model.

Genes: NME1-NME2, NME3, NME4, NME5, NME7, NME6, NME1, NME2, AGXT2, TXNRD2, TXNRD3, TXNRD1, UCK1, UCK2, NT5C2, NT5C1A, NT5C3A, NT5C, NT5E, NT5C3B, NT5C1B, NT5M, NT5C1B-RDH14, CMPK1, CTPS2, CTPS1, CAD, UMPS, ACP3, RBAK, ENTPD2, ENTPD1, ENTPD3, CANT1, ENTPD5, ENTPD8, ENTPD4, ENTPD6, ENPP3, NUDT14, ENPP1, FAM20B, FN3KRP, NOL9, FN3K, FGGY, PKM, PKLR, ITPA, UPRT, DPYD, DPYSL2, DPYSL3, DPYS, TYMP, PNP, DCK, AICDA, CDA, UPP2, UPP1, APOBEC4, DHODH, DTYMK, DUT, TYMS, UCKL1, UPB1, RRM2B, TXN2, RRM1, RRM2, TXN, TK1, TK2